One subsystem of Path2Models BMID000000140869, a genome-scale metabolic model of Mycobacterium marinum (strain ATCC BAA-535 / M): 3 reactions and 11 genes.
The model assigns no subsystems; reactions are grouped by the KEGG pathway of their KEGG reaction, so a group may be only a fragment of its pathway. Arrows are two-way because the pipeline did not curate directions.

- H2O + 2-Naphthoyl-CoA <-> 2 H(+) + CoA + 2-naphthoate in the intracellular. R07881 (EC 2.8.3.-), encoded by MMAR_5040 or MMAR_5041. KEGG R07881.
- H(+) + NADH(2-) + 1-naphthaldehyde <-> (1-naphthyl)methanol + NAD(+) in the intracellular. 1-hydroxymethylnaphthalene:NAD+ oxidoreductase (EC 1.1.1.1), encoded by MMAR_0127 or MMAR_0405 or MMAR_2739 or MMAR_2782 or MMAR_3150 or MMAR_3163 or MMAR_4110 or MMAR_4911 or MMAR_4935. KEGG R06917.
- H(+) + NADH(2-) + 2-naphthaldehyde <-> (2-naphthyl)methanol + NAD(+) in the intracellular. (2-naphthyl)methanol:NAD+ oxidoreductase (EC 1.1.1.1, 1.1.1.90), encoded by MMAR_0127 or MMAR_0405 or MMAR_2739 or MMAR_2782 or MMAR_3150 or MMAR_3163 or MMAR_4110 or MMAR_4911 or MMAR_4935. KEGG R06927.

Subsystem: Naphthalene degradation